One subsystem of 793 (emmaatlls/git_repository_emma), a genome-scale metabolic model of an organism or community that the file does not name: 5 reactions and 8 genes.
The model file names no subsystems; reactions are grouped by the subsystem or pathway that their identifiers have in BiGG, VMH, KEGG or MetaCyc, so a group may be only a fragment of its pathway.

- Ethanolamine + Reduced FMN + O2 -> Acetaldehyde + FMN C17H19N4O9P + Nitrite + 6 H+ in the cytosol. Nitronate Monooxygenase, encoded by COIDJP_02659 or COIDJP_03298 or COIDJP_05922.
- Hydrogen peroxide + Methanol -> Formaldehyde + 2 H2O in the cytosol. Peroxidase (multiple substrates) (EC 1.11.1.21, 1.11.1.6, 1.11.1.7), encoded by COIDJP_03264. Rhea 30691, 30692; KEGG R00602; MetaNetX MNXR103159.
- Formaldehyde + H2O + NAD+ -> Formate + 2 H+ + NADH in the cytosol. Aldehyde dehydrogenase  formaldehyde  NAD (EC 1.2.1.46), encoded by COIDJP_02099 or COIDJP_02382. Rhea 16425, 16426; KEGG R00604; MetaNetX MNXR95732.
- Carboxymycobactin T (R=8 carbon, final carbon is carboxyl group) [cytosol] + Iron (Fe3+) [extracellular space] -> Iron(III) chelated carboxymycobactin T (R=8 carbon, final carbon is carboxyl group) [cytosol]. CMCBTFL, encoded by COIDJP_01982 and COIDJP_03265. MetaNetX MNXR96798.
- Iron(III) chelated carboxymycobactin T (R=8 carbon, final carbon is carboxyl group) -> Carboxymycobactin T (R=8 carbon, final carbon is carboxyl group) + Iron (Fe3+) + H+ in the cytosol. CMCBTFU, encoded by COIDJP_01982 and COIDJP_03265. MetaNetX MNXR96799.

Genes: COIDJP_02099, COIDJP_02382, COIDJP_01982, COIDJP_03265, COIDJP_02659, COIDJP_03298, COIDJP_05922, COIDJP_03264

Subsystem: Redox Metabolism